AGORA2 Escherichia coli O104 H4 str 11 4632 C1, a genome-scale metabolic model of Escherichia coli O104 H4 str 11 4632 C1: subsystems with one or two reactions

Toluene degradation
- (Hydroxymethylphenyl)succinyl-CoA + NAD+ ⇌ Benzoylsuccinyl-CoA + H+ + NADH in the cytosol. (3S)-3-Hydroxyacyl-CoA:NAD+ oxidoreductase, encoded by EUKG_RS20305 or EUKG_RS03955.
- 4-Methylmuconolactone ⇌ 3-Methylmuconolactone in the cytosol. 4-Carboxymethyl-4-methylbut-2-en-1,4-olide methylmutase, encoded by WP_001295318.1.

Carbon fixation pathways in prokaryotes
- 3-hydroxypropanoyl-CoA(4-) ⇌ H2O + acryloyl-CoA(4-) in the cytosol. 3-Hydroxypropionyl-CoA hydro-lyase, encoded by (EUKG_RS03955 or EUKG_RS20305) or (WP_001069467.1 or EUKG_RS06735).

Glycine, serine and threonine metabolism
- 2-Aminobut-2-enoate + H2O ⇌ 2-Oxobutanoate + Ammonium in the cytosol. 2-Aminobut-2-enoate aminohydrolase (spontaneous), encoded by EUKG_RS06080.

Ether lipid metabolism
- Acyl coenzyme A + 1-Alkenylglycerophosphocholine ⇌ Choline plasmalogen + CoA + H+ in the cytosol. Acyl-CoA:1-O-alk-1-enyl-glycero-3-phosphocholine 2-O-acyltransferase, encoded by WP_001213855.1.

Atrazine degradation
- Biuret + H2O ⇌ Allophanate + Ammonium in the cytosol. biuret amidohydrolase, encoded by WP_000114984.1 or EUKG_RS23275.
- Biuret + H2O + H+ ⇌ CO2 + Ammonium + Urea in the cytosol. Biuret amidohydrolase, encoded by WP_000114984.1 or EUKG_RS23275.

Transport, extracellular
- Benzamide [extracellular space] ⇌ Benzamide [periplasm]. Benzamide diffusion extracellular to periplasm, no gene assigned.

C5-branched dibasic acid metabolism
- (3S)-Citryl-CoA ⇌ Acetyl-CoA + H+ + Oxaloacetate in the cytosol. (3S)-citryl-CoA oxaloacetate-lyase (acetyl-CoA-forming), encoded by WP_000478702.1 or EUKG_RS10915.

Oxidative phosphorylation
- 2 Ferrocytochrome C + Hydrogen peroxide + 2 H+ → 2 Ferricytochrome c + 2 H2O in the cytosol. Cytochrome c peroxidase (EC 1.11.1.5), encoded by WP_000784821.1.
- H2O + Diphosphate → H+ + 2 phosphate in the cytosol. Inorganic Diphosphatase (EC 3.6.1.1), encoded by WP_000055072.1 or EUKG_RS18050.

Biosynthesis of siderophore group nonribosomal peptides
- H2O + Isochorismate → 2,3-Dihydro-2,3-dihydroxybenzoate + Pyruvate in the cytosol. isochorismatase (EC 3.3.2.1), encoded by EUKG_RS14335 or WP_001007142.1.
- 2,3-Dihydro-2,3-dihydroxybenzoate + NAD+ ⇌ 2,3-Dihydroxybenzoate + H+ + NADH in the cytosol. 2,3-dihydro-2,3-dihydroxybenzoate dehydrogenase (EC 1.3.1.28), encoded by EUKG_RS14330.

Polyketide sugar unit biosynthesis
- CDP-4-dehydro-3-6-dideoxy-D-glucose + H2O + NAD+ ⇌ CDP-4-dehydro-6-deoxy-D-glucose + H+ + NADH in the cytosol. CDP-4-dehydro-3,6-dideoxy-D-glucose:NAD+ 3-oxydoreductase, encoded by WP_000667068.1.
- CDP-4-dehydro-3-6-dideoxy-D-glucose + H2O + NADP+ ⇌ CDP-4-dehydro-6-deoxy-D-glucose + H+ + NADPH in the cytosol. CDP-4-dehydro-3,6-dideoxy-D-glucose:NADP+ 3-oxydoreductase, encoded by WP_000667068.1.

Nicotine degradation
- 2,3-Dimethylmalate ⇌ Propionate + Pyruvate in the cytosol. 2,3-Dimethylmalate pyruvate-lyase, encoded by WP_000639996.1.
- Methylitaconate ⇌ 2,3-Dimethylmaleate in the cytosol. Methylitaconate delta2-delta3-isomerase, encoded by WP_000151588.1.

Primary amine metabolism
- FAD + H2O + trimethylamine → FADH2 + H+ + Trimethylamine N-oxide in the cytosol. NADH:trimethylamine-N-oxide oxidoreductase, irreversible, encoded by EUKG_RS06300 or EUKG_RS12095.
- 2 H+ + NADH + Trimethylamine N-oxide → H2O + NAD+ + trimethylamine in the cytosol. NADH:trimethylamine-N-oxide oxidorductase, irreversible, encoded by EUKG_RS12095 or EUKG_RS06300.

Diterpenoid biosynthesis
- 2-Oxoglutarate + Gibberellin A9 + O2 ⇌ CO2 + Gibberellin A4 + Succinate in the cytosol. (Gibberellin-9),2-oxoglutarate:oxygen oxidoreductase (3beta-hydroxylating), encoded by WP_000004044.1.
- 2-Oxoglutarate + Gibberellin 20 + O2 → CO2 + Gibberellin 1 + Succinate in the cytosol. (Gibberellin-20),2-oxoglutarate:oxygen oxidoreductase (3beta-hydroxylating), encoded by WP_000004044.1.

Heparan sulfate degradation
- H2O + Lactulose → D-Fructose + D-Galactose in the cytosol. B-galactosidase (Lactulose), encoded by 1068617.3.190_12.peg or 1068617.3.2056_12.peg.

tRNA Charging
- L-Glutamyl-tRNA(Glu) + H+ + NADPH → L-Glutamate 1-semialdehyde + NADP+ + tRNA (Glu) in the cytosol. glutamyl-tRNA reductase (EC 1.2.1.70), encoded by EUKG_RS10460 or WP_000173200.1.
- ATP + L-glutamate + tRNA (Glu) → AMP + L-Glutamyl-tRNA(Glu) + Diphosphate in the cytosol. Glutamyl-tRNA synthetase (EC 6.1.1.17), encoded by EUKG_RS03560.

Glycosphingolipid metabolism
- gibberellin A1(1-) + H2O → GA2 + D-Galactose in the cytosol. Beta-Galactosidase (EC 3.2.1.23), encoded by EUKG_RS15435.

Arachidonic acid metabolism
- 5(S)-HPETE(1-) + 2 Reduced glutathione → 5(S)-HETE + Oxidized glutathione + H2O in the cytosol. Glutathione Peroxidase (EC 1.11.1.9), encoded by WP_001154183.1 or EUKG_RS07680.

Bile acid synthesis
- 3a,7a-Dihydroxy-5b-24-oxocholestanoyl-CoA + CoA → chenodeoxycholoyl coenzyme a + Propanoyl-CoA in the cytosol. Propanoyl Coenzyme A C-Acyltransferase cytosolic, encoded by WP_001386606.1 or EUKG_RS15445.
- NAD+ + 5beta-cholestane-3alpha,7alpha,26-triol ⇌ H+ + NADH + 3alpha,7alpha-dihydroxy-5beta-cholestan-26-al in the cytosol. Alcohol Dehydrogenase Bile Acid Biosynthesis, encoded by EUKG_RS28350 or EUKG_RS09035 or WP_001386983.1 or EUKG_RS17845 or WP_000061766.1 or EUKG_RS21665 or EUKG_RS19935 or WP_000737352.1 or EUKG_RS10315 or EUKG_RS15525.

Taurine and hypotaurine metabolism
- L-cysteate(1-) + H+ → CO2 + Taurine in the cytosol. 3-Sulfoalanine Carboxy-Lyase (EC 4.1.1.15, 4.1.1.29), encoded by WP_000978647.1 or WP_001295380.1.
- L-arginine + Taurine ⇌ Ornithine + Taurocyamine in the cytosol. L-arginine:taurine amidinotransferase, encoded by EUKG_RS19585 or EUKG_RS03285 or WP_000130189.1 or EUKG_RS17135 or EUKG_RS12960.

Histone phosphorylation
- Protein serine ⇌ [Protein]-D-serine in the cytosol. [Protein]-L-serine epimerase, encoded by EUKG_RS19475 or WP_000201827.1.
- ATP + Protein histidine → ADP + H+ + Protein N-pros-phosphohistidine in the cytosol. ATP:protein-L-histidine N(pi)-phosphotransferase, encoded by EUKG_RS24090 or EUKG_RS04180 or WP_000095707.1.

Limonene and pinene degradation
- cis-2-Methyl-5-isopropylhexa-2,5-dienal + H2O + NAD+ ⇌ cis-2-Methyl-5-isopropylhexa-2,5-dienoic acid + 2 H+ + NADH in the cytosol. cis-2-Methyl-5-isopropylhexa-2,5-dienal dehydrogenase, encoded by WP_001289162.1 or EUKG_RS22590 or WP_000799956.1.
- H2O + NAD+ + trans-2-Methyl-5-isopropylhexa-2,5-dienal ⇌ 2 H+ + NADH + trans-2-Methyl-5-isopropylhexa-2,5-dienoic acid in the cytosol. trans-2-Methyl-5-isopropylhexa-2,5-dienal dehydrogenase, encoded by WP_000799956.1 or EUKG_RS22590 or WP_001289162.1.

Naphthalene degradation
- 2-Methylnaphthalene + Fumarate → Naphthyl-2-methyl-succinic acid in the cytosol. Spore photoproduct lyase (EC 4.1.99.-), encoded by WP_001076997.1.
- Naphthyl-2-methyl-succinic acid + Succinyl-CoA ⇌ Naphthyl-2-methyl-succinyl-CoA + Succinate in the cytosol. Acetyl-CoA:acetoacetyl-CoA transferase, alpha subunit (EC 2.8.3.8) (EC 2.8.3.-), encoded by EUKG_RS07760 and EUKG_RS07760.

D-Arginine and D-ornithine metabolism
- Ornithine ⇌ D-ornithinium(1+) in the cytosol. Ornithine racemase, encoded by EUKG_RS03955 or EUKG_RS20305.

Cyanoamino acid metabolism
- (Z)-Phenylacetaldehyde oxime ⇌ Benzyl cyanide + H2O in the cytosol. (Z)-phenylacetaldehyde-oxime hydro-lyase, encoded by EUKG_RS10565 or WP_000197840.1 or EUKG_RS19045.

CoA catabolism
- H2O + pantetheine → cysteaminium + (R)-Pantothenate in the cytosol. (R)-Pantetheine Amidohydrolase (EC 3.5.1.92), encoded by EUKG_RS07270 or WP_000368485.1.
- N-[(R)-pantothenoyl]-L-cysteinate + ATP ⇌ N-((R)-4-Phosphopantothenoyl)-L-cysteine + ADP + H+ in the cytosol. ATP:Pantothenate 4-Phosphotransferase (EC 2.7.1.33), encoded by EUKG_RS19450.

Lipoate metabolism
- ATP + Lipoate ⇌ lipoyl-AMP(1-) + Diphosphate in the cytosol. RE1944 (EC 2.3.1.65), encoded by EUKG_RS17245 or EUKG_RS17250.

Carbon fixation in photosynthetic organisms
- H2O + Sedoheptulose 1,7-bisphosphate → phosphate + Sedoheptulose 7-phosphate in the cytosol. Sedoheptulose 1,7-bisphosphate 1-phosphohydrolase, encoded by EUKG_RS05440.

Isoquinoline alkaloid biosynthesis
- S-Adenosyl-L-methionine + Phospholipid olefinic fatty acid ⇌ S-Adenosyl-L-homocysteine + H+ + Phospholipid methylene fatty acid in the cytosol. S-Adenosyl-L-methionine:unsaturated-phospholipid methyltransferase, encoded by EUKG_RS20360.